blankName (saracardoso/Metabolic_Models): Amino sugar and nucleotide sugar metabolism
Organism: Homo sapiens
32 reactions and 31 genes.

reaction | equation | compartment | EC | gene rule | PMID
MAR03986 | 2 chitin-component + H2O -> chitobiose | extracellular | - | CHIT1 or CHIA | 17267599 Closed in the default model.
MAR03988 | chitobiose + H2O -> 2 N-acetylglucosamine | lysosome | 3.2.1.52 | HEXB or HEXD or HEXA | 10481922, 2423070, 6219664, 758959
MAR04124 | H+ + UDP-glucuronate -> CO2 + UDP-xylose | endoplasmic reticulum | 4.1.1.35 | UXS1 | 11877387
MAR04494 | ATP + glucosamine -> ADP + glucosamine-6-phosphate + H+ | cytosol | 2.7.1.1 | GCK or HKDC1 or HK1 or HK2 or HK3 | 16906315, 7061426, 7150652, 8717435 Closed in the default model.
MAR04299 | glucosamine-6-phosphate + H2O -> fructose-6-phosphate + H+ + NH3 | cytosol | 3.5.99.6 | GNPDA1 or GNPDA2 | 10481053, 12965206, 14484386, 7577655
MAR04300 | fructose-6-phosphate + glutamine -> glucosamine-6-phosphate + glutamate | cytosol | 2.6.1.16 | GFPT2 or GFPT1 | 10806197, 1247594 Closed in the default model.
MAR04628 | acetyl-CoA + glucosamine-6-phosphate -> CoA + H+ + N-acetylglucosamine-6-phosphate | cytosol | 2.3.1.4 | GNPNAT1 | 10777580, 13428743, 2390284
MAR04629 | H2O + N-acetylglucosamine-6-phosphate -> acetate + glucosamine-6-phosphate | cytosol | 3.5.1.25 | AMDHD2 or CEMP1 | -
MAR04631 | N-acetylglucosamine-6-phosphate -> N-acetylglucosamine-1-phosphate | cytosol | 5.4.2.3 | PGM3 | 11004509, 1149741
MAR04158 | H+ + N-acetylglucosamine-1-phosphate + UTP -> PPi + UDP-N-acetylglucosamine | cytosol | 2.7.7.23 | UAP1 or UAP1L1 | 6303311
MAR04159 | UDP-N-acetyl-D-galactosamine <-> UDP-N-acetylglucosamine | cytosol | 5.1.3.7 | GALE | 11841944, 2820646, 656081
MAR04526 | H2O + UDP-N-acetylglucosamine -> H+ + N-acetyl-D-mannosamine + UDP | cytosol | 5.1.3.14 | GNE | 10431835, 15748884, 3740419, 4337336, 5063602, 5417402, 9305887, 9305888 Closed in the default model.
MAR04527 | N-acetyl-D-mannosamine <-> N-acetylglucosamine | cytosol | 5.1.3.8 | RENBP | 10502668, 11098137, 3977862, 3995085, 6303311, 9990133
MAR04524 | ATP + N-acetylglucosamine -> ADP + H+ + N-acetylglucosamine-6-phosphate | cytosol | 2.7.1.59 | NAGK | 10824116, 9523722
MAR04528 | ATP + N-acetyl-D-mannosamine -> ADP + H+ + N-acetylmannosamine-6-phosphate | cytosol | 2.7.1.60 | GNE | 10431835, 6303311
MAR04529 | H2O + N-acetylmannosamine-6-phosphate + PEP -> N-acetylneuraminate-9-phosphate + Pi | cytosol | 2.5.1.56, 2.5.1.57 | NANS | 10749855, 11886839, 3977862, 6093772
MAR04530 | H2O + N-acetylneuraminate-9-phosphate -> N-acetylneuraminate + Pi | cytosol | 3.1.3.29 | NANP | 16237198, 6093772, 6651781
MAR04531 | H+ + N-acetylneuraminate + NADH + O2 -> H2O + NAD+ + neungc | cytosol | 1.14.18.2 | - | 11522391, 12192086
MAR04532 | CMP-neuNGc + PPi <-> CTP + neungc | cytosol | 2.7.7.43 | CMAS | 1577759, 422125, 4288894, 4803836, 9689047
MAR08377 | CTP + N-acetylneuraminate -> CMP-N-acetylneuraminate + PPi | cytosol | 2.7.7.43 | CMAS | -
MAR08373 | N-acetyl-D-mannosamine + pyruvate <-> N-acetylneuraminate | cytosol | - | NPL | -
MAR04525 | H2O + UDP-N-acetylglucosamine -> H+ + N-acetyl-D-mannosamine + UDP | endoplasmic reticulum | 5.1.3.14 | GNE | 10431835, 15748884, 3740419, 4337336, 5063602, 5417402, 9305887, 9305888 Closed in the default model.
MAR04533 | CMP-neuNGc + H2O + NAD+ -> CMP-N-acetylneuraminate + H+ + NADH + O2 | cytosol | 1.14.18.2 | - | 11211935, 2249689, 8112313 Closed in the default model.
MAR04534 | CMP-neuNGc + H2O + NADP+ -> CMP-N-acetylneuraminate + H+ + NADPH + O2 | cytosol | 1.14.18.2 | - | 10052592, 1964451, 2249689
MAR04536 | CMP-N-acetylneuraminate + PPi <-> CTP + N-acetylneuraminate | nucleus | 2.7.7.43 | CMAS | 6084482, 9689047
MAR08366 | ATP + N-acetylgalactosamine -> ADP + H+ + N-acetylgalactosamine-1-phosphate | cytosol | - | - | - Closed in the default model.
MAR08368 | H+ + N-acetylgalactosamine-1-phosphate + UTP -> PPi + UDP-N-acetyl-D-galactosamine | cytosol | - | - | - Closed in the default model.
MAR08367 | ITP + N-acetylgalactosamine -> H+ + IDP + N-acetylgalactosamine-1-phosphate | cytosol | - | - | - Closed in the default model.
MAR08371 | H2O + mannose-6-phosphate + PEP -> 3-deoxy-D-glycero-D-galacto-2-nonulosonic acid-9-phosphate + Pi | cytosol | - | NANS | -
MAR08372 | 3-deoxy-D-glycero-D-galacto-2-nonulosonic acid-9-phosphate + H2O -> 3-deoxy-D-glycero-D-galacto-2-nonulosonic acid + Pi | cytosol | - | - | -
MAR08375 | chitin-component + H2O -> N-acetylglucosamine | cytosol | 3.2.1.14 | MANSC1 or CHI3L1 or CHIT1 or CHIA | - Closed in the default model.
MAR08376 | chitin-component + H2O -> N-acetylglucosamine | extracellular | 3.2.1.14 | CHIA | - Closed in the default model.

Genes: CHIT1, CHIA, HEXB, HEXD, HEXA, UXS1, UAP1, UAP1L1, GALE, GNPDA1, GNPDA2, GFPT2, GFPT1, GCK, HKDC1, HK1, HK2, HK3, NAGK, GNE, RENBP, NANS, NANP, CMAS, GNPNAT1, AMDHD2, CEMP1, PGM3, NPL, MANSC1, CHI3L1